Transport, periplasmatic in Escherichia coli 99 0848 (part 4 of 5)
Subsystem of AGORA2 Escherichia coli 99 0848, a genome-scale metabolic model of Escherichia coli 99 0848, version 2.01. It holds 1139 reactions.

682. beta-glucuronidase reaction product export Ketoprofen (2-(3-Benzoylphenyl)Propionic Acid), periplasmatic
   Ketoprofen (2-(3-Benzoylphenyl)Propionic Acid) [cytosol] => Ketoprofen (2-(3-Benzoylphenyl)Propionic Acid) [periplasm]

683. Ketoprofen (2-(3-Benzoylphenyl)Propionic Acid) diffusion extracellular to periplasm
   Ketoprofen (2-(3-Benzoylphenyl)Propionic Acid) [extracellular space] <=> Ketoprofen (2-(3-Benzoylphenyl)Propionic Acid) [periplasm]

684. potassium diffusion extracellular to periplasm
   potassium [extracellular space] <=> potassium [periplasm]

685. potassium transport via uniport reversible (facilitated diffusion), periplasmatic
   potassium [periplasm] <=> potassium [cytosol]

686. potassium proton antiporter irreversible, periplasmatic
   H+ [periplasm] + potassium [cytosol] => H+ [cytosol] + potassium [periplasm]

687. Lactulose diffusion extracellular to periplasm
   Lactulose [extracellular space] <=> Lactulose [periplasm]

688. Lactulose transport via proton symport, periplasmatic
   H+ [periplasm] + Lactulose [periplasm] <=> H+ [cytosol] + Lactulose [cytosol]

689. D-lactate diffusion extracellular to periplasm
   D-lactate [extracellular space] <=> D-lactate [periplasm]

690. D-Lactate Transport via Proton Symport, periplasmatic
   H+ [periplasm] + D-lactate [periplasm] <=> H+ [cytosol] + D-lactate [cytosol]

691. L-lactate diffusion extracellular to periplasm
   L-lactate [extracellular space] <=> L-lactate [periplasm]

692. L-Lactate Reversible Transport via Proton Symport, periplasmatic
   H+ [periplasm] + L-lactate [periplasm] <=> H+ [cytosol] + L-lactate [cytosol]

693. Lactose diffusion extracellular to periplasm
   Lactose [extracellular space] <=> Lactose [periplasm]

694. lactose transport via ABC system (import), periplasmatic
   ATP [cytosol] + H2O [cytosol] + Lactose [periplasm] => ADP [cytosol] + H+ [cytosol] + Lactose [cytosol] + phosphate [cytosol]

695. Lactose transport via proton symport, periplasmatic
   H+ [periplasm] + Lactose [periplasm] <=> H+ [cytosol] + Lactose [cytosol]

696. L-cysteate(1-) diffusion extracellular to periplasm
   L-cysteate(1-) [extracellular space] <=> L-cysteate(1-) [periplasm]

697. L-cysteate transport via ABC system, periplasmatic
   L-cysteate(1-) [periplasm] + ATP [cytosol] + H2O [cytosol] => L-cysteate(1-) [cytosol] + ADP [cytosol] + H+ [cytosol] + phosphate [cytosol]

698. L-leucine diffusion extracellular to periplasm
   L-leucine [extracellular space] <=> L-leucine [periplasm]

699. L-leucine transport via ABC system, periplasmatic
   ATP [cytosol] + H2O [cytosol] + L-leucine [periplasm] => ADP [cytosol] + H+ [cytosol] + L-leucine [cytosol] + phosphate [cytosol]

700. L-leucine reversible transport via proton symport, periplasmatic
   H+ [periplasm] + L-leucine [periplasm] <=> H+ [cytosol] + L-leucine [cytosol]

701. beta-glucuronidase reaction product export Losartan-E3174/ losartan-M6, periplasmatic
   Losartan-E3174/ losartan-M6 [cytosol] => Losartan-E3174/ losartan-M6 [periplasm]

702. Losartan-E3174/ losartan-M6 diffusion extracellular to periplasm
   Losartan-E3174/ losartan-M6 [extracellular space] <=> Losartan-E3174/ losartan-M6 [periplasm]

703. Losartan-N1-glucuronide diffusion extracellular to periplasm
   Losartan-N1-glucuronide [extracellular space] <=> Losartan-N1-glucuronide [periplasm]

704. Glucuronate transport in via proton symport Losartan-N1-glucuronide, periplasmatic
   H+ [periplasm] + Losartan-N1-glucuronide [periplasm] => H+ [cytosol] + Losartan-N1-glucuronide [cytosol]

705. Losartan-M4 (glucuronide derivative) diffusion extracellular to periplasm
   Losartan-M4 (glucuronide derivative) [extracellular space] <=> Losartan-M4 (glucuronide derivative) [periplasm]

706. Glucuronate transport in via proton symport Losartan-M4 (glucuronide derivative), periplasmatic
   H+ [periplasm] + Losartan-M4 (glucuronide derivative) [periplasm] => H+ [cytosol] + Losartan-M4 (glucuronide derivative) [cytosol]

707. Losartan-N2-glucuronide / Losartan-M7 diffusion extracellular to periplasm
   Losartan-N2-glucuronide / Losartan-M7 [extracellular space] <=> Losartan-N2-glucuronide / Losartan-M7 [periplasm]

708. Glucuronate transport in via proton symport Losartan-N2-glucuronide / Losartan-M7, periplasmatic
   H+ [periplasm] + Losartan-N2-glucuronide / Losartan-M7 [periplasm] => H+ [cytosol] + Losartan-N2-glucuronide / Losartan-M7 [cytosol]

709. beta-glucuronidase reaction product export Losartan, periplasmatic
   Losartan [cytosol] => Losartan [periplasm]

710. Losartan diffusion extracellular to periplasm
   Losartan [extracellular space] <=> Losartan [periplasm]

711. Glycodeoxycholic Acid diffusion extracellular to periplasm
   Glycodeoxycholic Acid [extracellular space] <=> Glycodeoxycholic Acid [periplasm]

712. Maltohexaose diffusion extracellular to periplasm
   Maltohexaose [extracellular space] <=> Maltohexaose [periplasm]

713. maltohexaose transport via ABC system, periplasmatic
   ATP [cytosol] + H2O [cytosol] + Maltohexaose [periplasm] => ADP [cytosol] + H+ [cytosol] + Maltohexaose [cytosol] + phosphate [cytosol]

714. maltotriose diffusion extracellular to periplasm
   maltotriose [extracellular space] <=> maltotriose [periplasm]

715. Maltotriose transport via ABC system, periplasmatic, EC 3.6.3
   ATP [cytosol] + H2O [cytosol] + maltotriose [periplasm] => ADP [cytosol] + H+ [cytosol] + maltotriose [cytosol] + phosphate [cytosol]

716. Maltose diffusion extracellular to periplasm
   Maltose [extracellular space] <=> Maltose [periplasm]

717. maltose transport via ABC system, periplasmatic, EC 3.6.3.19
   ATP [cytosol] + H2O [cytosol] + Maltose [periplasm] => ADP [cytosol] + H+ [cytosol] + Maltose [cytosol] + phosphate [cytosol]

718. maltose transport via PEP:Pyr PTS, periplasmatic
   Maltose [periplasm] + Phosphoenolpyruvate [cytosol] => Maltose 6-phosphate [cytosol] + Pyruvate [cytosol]

719. (S)-malate(2-) diffusion extracellular to periplasm
   L-malate [extracellular space] <=> L-malate [periplasm]

720. Malate transport via proton symport (2 H), periplasmatic
   2 H+ [periplasm] + L-malate [periplasm] => 2 H+ [cytosol] + L-malate [cytosol]

721. L-malate reversible transport via proton symport, periplasmatic
   H+ [periplasm] + L-malate [periplasm] <=> H+ [cytosol] + L-malate [cytosol]

722. D-Mannose 6-phosphate diffusion extracellular to periplasm
   D-Mannose 6-phosphate [extracellular space] <=> D-Mannose 6-phosphate [periplasm]

723. Mannose-6-phosphate transport via phosphate antiport, periplasmatic
   D-Mannose 6-phosphate [periplasm] + 2 phosphate [cytosol] => D-Mannose 6-phosphate [cytosol] + 2 phosphate [periplasm]

724. mannotriose (beta-1,4) diffusion extracellular to periplasm
   mannotriose (beta-1,4) [extracellular space] <=> mannotriose (beta-1,4) [periplasm]

725. mannotriose transport via ABC transporter, periplasmatic
   ATP [cytosol] + H2O [cytosol] + mannotriose (beta-1,4) [periplasm] => ADP [cytosol] + H+ [cytosol] + mannotriose (beta-1,4) [cytosol] + phosphate [cytosol]

726. D-Mannose diffusion extracellular to periplasm
   D-Mannose [extracellular space] <=> D-Mannose [periplasm]

727. mannose transport via ABC transporter, periplasmatic
   ATP [cytosol] + H2O [cytosol] + D-Mannose [periplasm] => ADP [cytosol] + H+ [cytosol] + D-Mannose [cytosol] + phosphate [cytosol]

728. D-mannose transport via PEP:Pyr PTS, periplasmatic
   D-Mannose [periplasm] + Phosphoenolpyruvate [cytosol] => D-Mannose 6-phosphate [cytosol] + Pyruvate [cytosol]

729. Midazolam-Glucuronide diffusion extracellular to periplasm
   Midazolam-Glucuronide [extracellular space] <=> Midazolam-Glucuronide [periplasm]

730. Glucuronate transport in via proton symport Midazolam-glucuronide, periplasmatic
   H+ [periplasm] + Midazolam-Glucuronide [periplasm] => H+ [cytosol] + Midazolam-Glucuronide [cytosol]

731. Midazolam Glucuronide diffusion extracellular to periplasm
   Midazolam Glucuronide [extracellular space] <=> Midazolam Glucuronide [periplasm]

732. Glucuronate transport in via proton symport Midazolam Glucuronide, periplasmatic
   H+ [periplasm] + Midazolam Glucuronide [periplasm] => H+ [cytosol] + Midazolam Glucuronide [cytosol]

733. beta-glucuronidase reaction product export Midazolam, periplasmatic
   Midazolam [cytosol] => Midazolam [periplasm]

734. Midazolam diffusion extracellular to periplasm
   Midazolam [extracellular space] <=> Midazolam [periplasm]

735. Melibiose diffusion extracellular to periplasm
   Melibiose [extracellular space] <=> Melibiose [periplasm]

736. Melibiose transport in via symport, reversible, periplasmatic
   H+ [periplasm] + Melibiose [periplasm] <=> H+ [cytosol] + Melibiose [cytosol]

737. methanol diffusion extracellular to periplasm
   methanol [extracellular space] <=> methanol [periplasm]

738. Methanol Diffusion, periplasmatic
   methanol [periplasm] <=> methanol [cytosol]

739. L-methionyl-L-alanine diffusion extracellular to periplasm
   L-methionyl-L-alanine [extracellular space] <=> L-methionyl-L-alanine [periplasm]

740. L-methionyl-L-alanine transport via ABC system, periplasmatic
   ATP [cytosol] + H2O [cytosol] + L-methionyl-L-alanine [periplasm] => ADP [cytosol] + H+ [cytosol] + L-methionyl-L-alanine [cytosol] + phosphate [cytosol]

741. L-methionine-R-sulfoxide diffusion extracellular to periplasm
   L-methionine-R-sulfoxide [extracellular space] <=> L-methionine-R-sulfoxide [periplasm]

742. L-methionine R-oxide transport via ABC system, periplasmatic
   ATP [cytosol] + H2O [cytosol] + L-methionine-R-sulfoxide [periplasm] => ADP [cytosol] + H+ [cytosol] + L-methionine-R-sulfoxide [cytosol] + phosphate [cytosol]

743. L-Methionine Sulfoxide diffusion extracellular to periplasm
   L-Methionine Sulfoxide [extracellular space] <=> L-Methionine Sulfoxide [periplasm]

744. L-methionine S-oxide transport via ABC system, periplasmatic
   ATP [cytosol] + H2O [cytosol] + L-Methionine Sulfoxide [periplasm] => ADP [cytosol] + H+ [cytosol] + L-Methionine Sulfoxide [cytosol] + phosphate [cytosol]

745. D-Methionine diffusion extracellular to periplasm
   D-Methionine [extracellular space] <=> D-Methionine [periplasm]

746. D-methionine transport via ABC system, periplasmatic
   ATP [cytosol] + H2O [cytosol] + D-Methionine [periplasm] => ADP [cytosol] + H+ [cytosol] + D-Methionine [cytosol] + phosphate [cytosol]

747. L-methionine diffusion extracellular to periplasm
   L-methionine [extracellular space] <=> L-methionine [periplasm]

748. magnesium diffusion extracellular to periplasm
   magnesium [extracellular space] <=> magnesium [periplasm]

749. magnesium transport via ABC system, periplasmatic
   ATP [cytosol] + H2O [cytosol] + magnesium [periplasm] => ADP [cytosol] + H+ [cytosol] + magnesium [cytosol] + phosphate [cytosol]

750. magnesium transport in/out via permease (no H+), periplasmatic
   magnesium [cytosol] <=> magnesium [periplasm]

751. Misonidazole Glucuronide diffusion extracellular to periplasm
   Misonidazole Glucuronide [extracellular space] <=> Misonidazole Glucuronide [periplasm]

752. Glucuronate transport in via proton symport Misonidazole Glucuronide, periplasmatic
   H+ [periplasm] + Misonidazole Glucuronide [periplasm] => H+ [cytosol] + Misonidazole Glucuronide [cytosol]

753. beta-glucuronidase reaction product export Misonidazole, periplasmatic
   Misonidazole [cytosol] => Misonidazole [periplasm]

754. Misonidazole diffusion extracellular to periplasm
   Misonidazole [extracellular space] <=> Misonidazole [periplasm]

755. Menaquinone Secretion/ Uptake (Menaquinone 8), periplasmatic
   Menaquinone 8 [cytosol] <=> Menaquinone 8 [periplasm]

756. Menaquinone 8 diffusion extracellular to periplasm
   Menaquinone 8 [extracellular space] <=> Menaquinone 8 [periplasm]

757. Mn2+ diffusion extracellular to periplasm
   Mn2+ [extracellular space] <=> Mn2+ [periplasm]

758. manganese transport in via proton symport, periplasmatic
   H+ [periplasm] + Mn2+ [periplasm] => H+ [cytosol] + Mn2+ [cytosol]

759. D-Mannitol diffusion extracellular to periplasm
   D-Mannitol [extracellular space] <=> D-Mannitol [periplasm]

760. mannitol transport via PEP:Pyr PTS, periplasmatic
   D-Mannitol [periplasm] + Phosphoenolpyruvate [cytosol] => D-Mannitol 1-phosphate [cytosol] + Pyruvate [cytosol]

761. 3-(n-Morpholino)Propanesulfonic Acid diffusion extracellular to periplasm
   3-(n-Morpholino)Propanesulfonic Acid [extracellular space] <=> 3-(n-Morpholino)Propanesulfonic Acid [periplasm]

762. MOPS transport via ABC system, periplasmatic
   ATP [cytosol] + H2O [cytosol] + 3-(n-Morpholino)Propanesulfonic Acid [periplasm] => ADP [cytosol] + H+ [cytosol] + 3-(n-Morpholino)Propanesulfonic Acid [cytosol] + phosphate [cytosol]

763. Menaquinone 7 secretion, periplasmatic
   Menaquinone 7 [cytosol] => Menaquinone 7 [periplasm]

764. Menaquinone 7 diffusion extracellular to periplasm
   Menaquinone 7 [extracellular space] <=> Menaquinone 7 [periplasm]

765. Morphine 3-Glucuronide diffusion extracellular to periplasm
   Morphine 3-Glucuronide [extracellular space] <=> Morphine 3-Glucuronide [periplasm]

766. Glucuronate transport in via proton symport Morphine 3-Glucuronide, periplasmatic
   H+ [periplasm] + Morphine 3-Glucuronide [periplasm] => H+ [cytosol] + Morphine 3-Glucuronide [cytosol]

767. Morphine 6-Glucuronide diffusion extracellular to periplasm
   Morphine 6-Glucuronide [extracellular space] <=> Morphine 6-Glucuronide [periplasm]

768. Glucuronate transport in via proton symport Morphine 6-Glucuronide, periplasmatic
   H+ [periplasm] + Morphine 6-Glucuronide [periplasm] => H+ [cytosol] + Morphine 6-Glucuronide [cytosol]

769. beta-glucuronidase reaction product export Morphine, periplasmatic
   Morphine [cytosol] => Morphine [periplasm]

770. Morphine diffusion extracellular to periplasm
   Morphine [extracellular space] <=> Morphine [periplasm]

771. methanesulfonate diffusion extracellular to periplasm
   methanesulfonate [extracellular space] <=> methanesulfonate [periplasm]

772. methanesulfonate transport via ABC system (periplasm), periplasmatic
   ATP [cytosol] + H2O [cytosol] + methanesulfonate [periplasm] => ADP [cytosol] + H+ [cytosol] + methanesulfonate [cytosol] + phosphate [cytosol]

773. Transport of Thf, Extracellular , periplasmatic
   5-Methyltetrahydrofolate [cytosol] => 5-Methyltetrahydrofolate [periplasm]

774. Metronidazole Beta-D-Glucuronide diffusion extracellular to periplasm
   Metronidazole Beta-D-Glucuronide [extracellular space] <=> Metronidazole Beta-D-Glucuronide [periplasm]

775. Glucuronate transport in via proton symport Metronidazole Beta-D-Glucuronide, periplasmatic
   H+ [periplasm] + Metronidazole Beta-D-Glucuronide [periplasm] => H+ [cytosol] + Metronidazole Beta-D-Glucuronide [cytosol]

776. beta-glucuronidase reaction product export Metronidazole, periplasmatic
   Metronidazole [cytosol] => Metronidazole [periplasm]

777. Metronidazole diffusion extracellular to periplasm
   Metronidazole [extracellular space] <=> Metronidazole [periplasm]

778. Sodium diffusion extracellular to periplasm
   Sodium [extracellular space] <=> Sodium [periplasm]

779. Nicotinic acid transport by proton symport reversible, periplasmatic
   H+ [cytosol] + Nicotinate [cytosol] <=> H+ [periplasm] + Nicotinate [periplasm]

780. Nicotinate diffusion extracellular to periplasm
   Nicotinate [extracellular space] <=> Nicotinate [periplasm]

781. Sodium Proton Antiporter (H:Na Is 1:1), periplasmatic
   H+ [periplasm] + Sodium [cytosol] <=> H+ [cytosol] + Sodium [periplasm]

782. Nicotinamide transport by proton symport reversible, periplasmatic
   H+ [cytosol] + Nicotinamide [cytosol] <=> H+ [periplasm] + Nicotinamide [periplasm]

783. Nicotinamide diffusion extracellular to periplasm
   Nicotinamide [extracellular space] <=> Nicotinamide [periplasm]

784. Nitrosochloramphenicol diffusion extracellular to periplasm
   Nitrosochloramphenicol [extracellular space] <=> Nitrosochloramphenicol [periplasm]

785. Transport of Ammonium ion, periplasmatic
   Ammonium [periplasm] <=> Ammonium [cytosol]

786. Ammonium diffusion extracellular to periplasm
   Ammonium [extracellular space] <=> Ammonium [periplasm]

787. NMN diffusion extracellular to periplasm
   NMN [extracellular space] <=> NMN [periplasm]

788. NMN permease, periplasmatic
   NMN [periplasm] => NMN [cytosol]

789. Nitrite diffusion extracellular to periplasm
   Nitrite [extracellular space] <=> Nitrite [periplasm]

790. nitrite transport in via proton symport, irreversible, periplasmatic
   H+ [periplasm] + Nitrite [periplasm] => H+ [cytosol] + Nitrite [cytosol]

791. nitrate transport in via nitrite antiport, periplasmatic
   Nitrite [cytosol] + Nitrate [periplasm] => Nitrite [periplasm] + Nitrate [cytosol]

792. Nitrate diffusion extracellular to periplasm
   Nitrate [extracellular space] <=> Nitrate [periplasm]

793. nitrate transport via ABC system, periplasmatic, EC 3.6.3.26
   ATP [cytosol] + H2O [cytosol] + Nitrate [periplasm] => ADP [cytosol] + H+ [cytosol] + Nitrate [cytosol] + phosphate [cytosol]

794. nitrate transport in via proton symport, periplasmatic
   H+ [periplasm] + Nitrate [periplasm] => H+ [cytosol] + Nitrate [cytosol]

795. Nisoldipine (M5) Glucuronide diffusion extracellular to periplasm
   Nisoldipine (M5) Glucuronide [extracellular space] <=> Nisoldipine (M5) Glucuronide [periplasm]

796. Glucuronate transport in via proton symport Nisoldipine (M5) Glucuronide, periplasmatic
   H+ [periplasm] + Nisoldipine (M5) Glucuronide [periplasm] => H+ [cytosol] + Nisoldipine (M5) Glucuronide [cytosol]

797. beta-glucuronidase reaction product export Nisoldipine (M5), periplasmatic
   Nisoldipine (M5) [cytosol] => Nisoldipine (M5) [periplasm]

798. Nisoldipine (M5) diffusion extracellular to periplasm
   Nisoldipine (M5) [extracellular space] <=> Nisoldipine (M5) [periplasm]

799. Norverapamil Glucuronide diffusion extracellular to periplasm
   Norverapamil Glucuronide [extracellular space] <=> Norverapamil Glucuronide [periplasm]

800. Glucuronate transport in via proton symport Norverapamil Glucuronide, periplasmatic
   H+ [periplasm] + Norverapamil Glucuronide [periplasm] => H+ [cytosol] + Norverapamil Glucuronide [cytosol]

801. Norverapamil diffusion extracellular to periplasm
   Norverapamil [extracellular space] <=> Norverapamil [periplasm]

802. Nitrazepam, Benzalin, Neozepam diffusion extracellular to periplasm
   Nitrazepam, Benzalin, Neozepam [extracellular space] <=> Nitrazepam, Benzalin, Neozepam [periplasm]

803. N-Hydroxylated Phenacetin Glucuronide diffusion extracellular to periplasm
   N-Hydroxylated Phenacetin Glucuronide [extracellular space] <=> N-Hydroxylated Phenacetin Glucuronide [periplasm]

804. Glucuronate transport in via proton symport N-Hydroxylated Phenacetin Glucuronide, periplasmatic
   N-Hydroxylated Phenacetin Glucuronide [periplasm] + H+ [periplasm] => N-Hydroxylated Phenacetin Glucuronide [cytosol] + H+ [cytosol]

805. beta-glucuronidase reaction product export N-Hydroxylated Phenacetin, periplasmatic
   N-Hydroxylated Phenacetin [cytosol] => N-Hydroxylated Phenacetin [periplasm]

806. N-Hydroxylated Phenacetin diffusion extracellular to periplasm
   N-Hydroxylated Phenacetin [extracellular space] <=> N-Hydroxylated Phenacetin [periplasm]

807. O2 transport in via diffusion, periplasmatic
   O2 [periplasm] => O2 [cytosol]

808. O2 diffusion extracellular to periplasm
   O2 [extracellular space] <=> O2 [periplasm]

809. octadecanoate (n-C18:0) diffusion extracellular to periplasm
   octadecanoate (n-C18:0) [extracellular space] <=> octadecanoate (n-C18:0) [periplasm]

810. Octadecanoate transport via proton symport, periplasmatic
   H+ [periplasm] + octadecanoate (n-C18:0) [periplasm] => H+ [cytosol] + octadecanoate (n-C18:0) [cytosol]

811. O-Desmethylepigalantamine Glucuronide diffusion extracellular to periplasm
   O-Desmethylepigalantamine Glucuronide [extracellular space] <=> O-Desmethylepigalantamine Glucuronide [periplasm]

812. Glucuronate transport in via proton symport O-Desmethylepigalantamine Glucuronide, periplasmatic
   H+ [periplasm] + O-Desmethylepigalantamine Glucuronide [periplasm] => H+ [cytosol] + O-Desmethylepigalantamine Glucuronide [cytosol]

813. beta-glucuronidase reaction product export O-Desmethylepigalantamine, periplasmatic
   O-Desmethylepigalantamine [cytosol] => O-Desmethylepigalantamine [periplasm]

814. O-Desmethylepigalantamine diffusion extracellular to periplasm
   O-Desmethylepigalantamine [extracellular space] <=> O-Desmethylepigalantamine [periplasm]

815. O-Desmethylgalantamine Glucuronide diffusion extracellular to periplasm
   O-Desmethylgalantamine Glucuronide [extracellular space] <=> O-Desmethylgalantamine Glucuronide [periplasm]

816. Glucuronate transport in via proton symport O-Desmethylgalantamine Glucuronide, periplasmatic
   H+ [periplasm] + O-Desmethylgalantamine Glucuronide [periplasm] => H+ [cytosol] + O-Desmethylgalantamine Glucuronide [cytosol]

817. beta-glucuronidase reaction product export O-Desmethylgalantamine, periplasmatic
   O-Desmethylgalantamine [cytosol] => O-Desmethylgalantamine [periplasm]

818. O-Desmethylgalantamine diffusion extracellular to periplasm
   O-Desmethylgalantamine [extracellular space] <=> O-Desmethylgalantamine [periplasm]

819. Etravarine Monohydroxylated Glucuronide (M7) diffusion extracellular to periplasm
   Etravarine Monohydroxylated Glucuronide (M7) [extracellular space] <=> Etravarine Monohydroxylated Glucuronide (M7) [periplasm]

820. Glucuronate transport in via proton symport Etravarine Monohydroxylated Glucuronide (M7), periplasmatic
   H+ [periplasm] + Etravarine Monohydroxylated Glucuronide (M7) [periplasm] => H+ [cytosol] + Etravarine Monohydroxylated Glucuronide (M7) [cytosol]

821. beta-glucuronidase reaction product export Etravarine Monohydroxylated (M1  M2  M3), periplasmatic
   Etravarine Monohydroxylated (M1, M2, M3) [cytosol] => Etravarine Monohydroxylated (M1, M2, M3) [periplasm]

822. Etravarine Monohydroxylated (M1, M2, M3) diffusion extracellular to periplasm
   Etravarine Monohydroxylated (M1, M2, M3) [extracellular space] <=> Etravarine Monohydroxylated (M1, M2, M3) [periplasm]

823. Phenobarbital O-Glucuronide diffusion extracellular to periplasm
   Phenobarbital O-Glucuronide [extracellular space] <=> Phenobarbital O-Glucuronide [periplasm]

824. Glucuronate transport in via proton symport Phenobarbital O-Glucuronide, periplasmatic
   H+ [periplasm] + Phenobarbital O-Glucuronide [periplasm] => H+ [cytosol] + Phenobarbital O-Glucuronide [cytosol]

825. beta-glucuronidase reaction product export P-Hydroxyphenobarbital, periplasmatic
   P-Hydroxyphenobarbital [cytosol] => P-Hydroxyphenobarbital [periplasm]

826. P-Hydroxyphenobarbital diffusion extracellular to periplasm
   P-Hydroxyphenobarbital [extracellular space] <=> P-Hydroxyphenobarbital [periplasm]

827. Oxalate secretion by diffusion, periplasmatic
   oxalate(2-) [cytosol] => oxalate(2-) [periplasm]

828. oxalate(2-) diffusion extracellular to periplasm
   oxalate(2-) [extracellular space] <=> oxalate(2-) [periplasm]

829. phenylacetate diffusion extracellular to periplasm
   phenylacetate [extracellular space] <=> phenylacetate [periplasm]

830. phenylacetate transport in via proton symporter, periplasmatic
   H+ [periplasm] + phenylacetate [periplasm] <=> H+ [cytosol] + phenylacetate [cytosol]

831. Lead diffusion extracellular to periplasm
   Lead [extracellular space] <=> Lead [periplasm]

832. Lead (Pb+2) ABC transporter, periplasmatic
   ATP [cytosol] + H2O [cytosol] + Lead [cytosol] => ADP [cytosol] + H+ [cytosol] + Lead [periplasm] + phosphate [cytosol]

833. p-Cresol diffusion extracellular to periplasm
   p-Cresol [extracellular space] <=> p-Cresol [periplasm]

834. p-cresol transport via proton symport, periplasmatic
   H+ [periplasm] + p-Cresol [periplasm] <=> H+ [cytosol] + p-Cresol [cytosol]

835. Protoheme diffusion extracellular to periplasm
   Protoheme [extracellular space] <=> Protoheme [periplasm]

836. Heme transport via ABC system, periplasmatic
   ATP [cytosol] + H2O [cytosol] + Protoheme [periplasm] => ADP [cytosol] + H+ [cytosol] + Protoheme [cytosol] + phosphate [cytosol]

837. L-phenylalanine diffusion extracellular to periplasm
   L-phenylalanine [extracellular space] <=> L-phenylalanine [periplasm]

838. L-phenylalanine transport via proton symport, periplasmatic
   H+ [periplasm] + L-phenylalanine [periplasm] => H+ [cytosol] + L-phenylalanine [cytosol]

839. Transport of L-Phenylalanine  via Diffusion, periplasmatic
   L-phenylalanine [periplasm] <=> L-phenylalanine [cytosol]

840. 3-(3-Hydroxyphenyl)Propionate Glucuronide diffusion extracellular to periplasm
   3-(3-Hydroxyphenyl)Propionate Glucuronide [extracellular space] <=> 3-(3-Hydroxyphenyl)Propionate Glucuronide [periplasm]

841. Glucuronate transport in via proton symport 3-(3-Hydroxyphenyl)Propionate Glucuronide, periplasmatic
   H+ [periplasm] + 3-(3-Hydroxyphenyl)Propionate Glucuronide [periplasm] => H+ [cytosol] + 3-(3-Hydroxyphenyl)Propionate Glucuronide [cytosol]

842. beta-glucuronidase reaction product export 3-(3-hydroxyphenyl)propionate, periplasmatic
   p-hydroxyphenylpropionic acid [cytosol] => p-hydroxyphenylpropionic acid [periplasm]

843. p-hydroxyphenylpropionic acid diffusion extracellular to periplasm
   p-hydroxyphenylpropionic acid [extracellular space] <=> p-hydroxyphenylpropionic acid [periplasm]

844. Phenacetin Glucuronide diffusion extracellular to periplasm
   Phenacetin Glucuronide [extracellular space] <=> Phenacetin Glucuronide [periplasm]

845. Glucuronate transport in via proton symport Phenacetin Glucuronide, periplasmatic
   H+ [periplasm] + Phenacetin Glucuronide [periplasm] => H+ [cytosol] + Phenacetin Glucuronide [cytosol]

846. Pimelate diffusion extracellular to periplasm
   Pimelate [extracellular space] <=> Pimelate [periplasm]

847. pimelate transport via diffusion, reversible, periplasmatic
   Pimelate [periplasm] <=> Pimelate [cytosol]

848. phosphate transport via ABC system, periplasmatic
   ATP [cytosol] + H2O [cytosol] + phosphate [periplasm] => ADP [cytosol] + H+ [cytosol] + 2 phosphate [cytosol]

849. PIt6b irreversible, periplasmatic
   H+ [periplasm] + phosphate [periplasm] => H+ [cytosol] + phosphate [cytosol]

850. PIt7ir, periplasmatic
   3 Sodium [periplasm] + phosphate [periplasm] => 3 Sodium [cytosol] + phosphate [cytosol]

851. hydrogenphosphate diffusion extracellular to periplasm
   phosphate [extracellular space] <=> phosphate [periplasm]

852. (R)-Pantothenate diffusion extracellular to periplasm
   (R)-Pantothenate [extracellular space] <=> (R)-Pantothenate [periplasm]

853. Pantothenate sodium symporter, periplasmatic
   Sodium [periplasm] + (R)-Pantothenate [periplasm] => Sodium [cytosol] + (R)-Pantothenate [cytosol]

854. Propionate transport via proton symport reversible, periplasmatic
   H+ [cytosol] + Propionate [cytosol] <=> H+ [periplasm] + Propionate [periplasm]

855. propionate diffusion extracellular to periplasm
   Propionate [extracellular space] <=> Propionate [periplasm]

856. Diphosphate exporter, periplasmatic
   Diphosphate [cytosol] => Diphosphate [periplasm]

857. Diphosphate diffusion extracellular to periplasm
   Diphosphate [extracellular space] <=> Diphosphate [periplasm]

858. Phenylpropanoate diffusion extracellular to periplasm
   Phenylpropanoate [extracellular space] <=> Phenylpropanoate [periplasm]

859. 3-phenylpropionate transport via proton symport, reversible, periplasmatic
   H+ [periplasm] + Phenylpropanoate [periplasm] <=> H+ [cytosol] + Phenylpropanoate [cytosol]

860. Probenecid Acyl Beta-D-Glucuronide diffusion extracellular to periplasm
   Probenecid Acyl Beta-D-Glucuronide [extracellular space] <=> Probenecid Acyl Beta-D-Glucuronide [periplasm]

861. Glucuronate transport in via proton symport Probenecid Acyl Beta-D-Glucuronide, periplasmatic
   H+ [periplasm] + Probenecid Acyl Beta-D-Glucuronide [periplasm] => H+ [cytosol] + Probenecid Acyl Beta-D-Glucuronide [cytosol]

862. beta-glucuronidase reaction product export Probenecid, periplasmatic
   Probenecid [cytosol] => Probenecid [periplasm]

863. Probenecid diffusion extracellular to periplasm
   Probenecid [extracellular space] <=> Probenecid [periplasm]

864. Prontosil Glucuronide diffusion extracellular to periplasm
   Prontosil Glucuronide [extracellular space] <=> Prontosil Glucuronide [periplasm]

865. Glucuronate transport in via proton symport Prontosil Glucuronide, periplasmatic
   H+ [periplasm] + Prontosil Glucuronide [periplasm] => H+ [cytosol] + Prontosil Glucuronide [cytosol]

866. beta-glucuronidase reaction product export Prontosil, periplasmatic
   Prontosil [cytosol] => Prontosil [periplasm]

867. Prontosil diffusion extracellular to periplasm
   Prontosil [extracellular space] <=> Prontosil [periplasm]

868. Propranolol Glucuronide diffusion extracellular to periplasm
   Propranolol Glucuronide [extracellular space] <=> Propranolol Glucuronide [periplasm]

869. Glucuronate transport in via proton symport Propranolol Glucuronide, periplasmatic
   H+ [periplasm] + Propranolol Glucuronide [periplasm] => H+ [cytosol] + Propranolol Glucuronide [cytosol]

870. beta-glucuronidase reaction product export Propranolol, periplasmatic
   Propranolol [cytosol] => Propranolol [periplasm]

871. Propranolol diffusion extracellular to periplasm
   Propranolol [extracellular space] <=> Propranolol [periplasm]

872. L-proline diffusion extracellular to periplasm
   L-proline [extracellular space] <=> L-proline [periplasm]

873. Transport of Proline via Pat4, periplasmatic
   L-proline [periplasm] <=> L-proline [cytosol]

874. L-proline transport via ABC system, periplasmatic
   ATP [cytosol] + H2O [cytosol] + L-proline [periplasm] => ADP [cytosol] + H+ [cytosol] + phosphate [cytosol] + L-proline [cytosol]

875. L proline transport in via proton symport, periplasmatic
   H+ [periplasm] + L-proline [periplasm] => H+ [cytosol] + L-proline [cytosol]

876. Na+/Proline-L Symporter, periplasmatic
   Sodium [periplasm] + L-proline [periplasm] => Sodium [cytosol] + L-proline [cytosol]

877. Paroxetine Mii Glucuronide diffusion extracellular to periplasm
   Paroxetine Mii Glucuronide [extracellular space] <=> Paroxetine Mii Glucuronide [periplasm]

878. Glucuronate transport in via proton symport Paroxetine Mii Glucuronide, periplasmatic
   H+ [periplasm] + Paroxetine Mii Glucuronide [periplasm] => H+ [cytosol] + Paroxetine Mii Glucuronide [cytosol]

879. beta-glucuronidase reaction product export Paroxetine Mii, periplasmatic
   Paroxetine Mii [cytosol] => Paroxetine Mii [periplasm]

880. Paroxetine Mii diffusion extracellular to periplasm
   Paroxetine Mii [extracellular space] <=> Paroxetine Mii [periplasm]

881. Paroxetine Mi Glucuronide diffusion extracellular to periplasm
   Paroxetine Mi Glucuronide [extracellular space] <=> Paroxetine Mi Glucuronide [periplasm]

882. Glucuronate transport in via proton symport Paroxetine Mi Glucuronide, periplasmatic
   H+ [periplasm] + Paroxetine Mi Glucuronide [periplasm] => H+ [cytosol] + Paroxetine Mi Glucuronide [cytosol]

883. beta-glucuronidase reaction product export Paroxetine Mi, periplasmatic
   Paroxetine Mi [cytosol] => Paroxetine Mi [periplasm]

884. Paroxetine Mi diffusion extracellular to periplasm
   Paroxetine Mi [extracellular space] <=> Paroxetine Mi [periplasm]

885. pitavastatin-glucuronide diffusion extracellular to periplasm
   pitavastatin-glucuronide [extracellular space] <=> pitavastatin-glucuronide [periplasm]

886. Glucuronate transport in via proton symport pitavastatin-glucuronide, periplasmatic
   H+ [periplasm] + pitavastatin-glucuronide [periplasm] => H+ [cytosol] + pitavastatin-glucuronide [cytosol]

887. beta-glucuronidase reaction product export pitavastatin, periplasmatic
   pitavastatin [cytosol] => pitavastatin [periplasm]

888. pitavastatin diffusion extracellular to periplasm
   pitavastatin [extracellular space] <=> pitavastatin [periplasm]

889. pravastatin glucuronide diffusion extracellular to periplasm
   pravastatin glucuronide [extracellular space] <=> pravastatin glucuronide [periplasm]

890. Glucuronate transport in via proton symport pravastatin glucuronide, periplasmatic
   H+ [periplasm] + pravastatin glucuronide [periplasm] => H+ [cytosol] + pravastatin glucuronide [cytosol]

891. beta-glucuronidase reaction product export pravastatin, periplasmatic
   pravastatin [cytosol] => pravastatin [periplasm]

892. pravastatin diffusion extracellular to periplasm
   pravastatin [extracellular space] <=> pravastatin [periplasm]

893. Pyridoxamine diffusion extracellular to periplasm
   Pyridoxamine [extracellular space] <=> Pyridoxamine [periplasm]

894. Pyridoxamine transport via ECF transporter, periplasmatic
   ATP [cytosol] + H2O [cytosol] + Pyridoxamine [periplasm] => ADP [cytosol] + H+ [cytosol] + phosphate [cytosol] + Pyridoxamine [cytosol]

895. Pyridoxine diffusion extracellular to periplasm
   Pyridoxine [extracellular space] <=> Pyridoxine [periplasm]

896. Pyridoxine transport via ECF transporter, periplasmatic
   ATP [cytosol] + H2O [cytosol] + Pyridoxine [periplasm] => ADP [cytosol] + H+ [cytosol] + phosphate [cytosol] + Pyridoxine [cytosol]

897. Pyridoxal diffusion extracellular to periplasm
   Pyridoxal [extracellular space] <=> Pyridoxal [periplasm]

898. Pyridoxal transport via ECF transporter, periplasmatic
   ATP [cytosol] + H2O [cytosol] + Pyridoxal [periplasm] => ADP [cytosol] + H+ [cytosol] + phosphate [cytosol] + Pyridoxal [cytosol]

899. Lactam N-Glucuronide Of R406 diffusion extracellular to periplasm
   Lactam N-Glucuronide Of R406 [extracellular space] <=> Lactam N-Glucuronide Of R406 [periplasm]

900. Glucuronate transport in via proton symport Lactam N-Glucuronide Of R406, periplasmatic
   H+ [periplasm] + Lactam N-Glucuronide Of R406 [periplasm] => H+ [cytosol] + Lactam N-Glucuronide Of R406 [cytosol]

901. beta-glucuronidase reaction product export R406, periplasmatic
   R406 [cytosol] => R406 [periplasm]

902. R406 diffusion extracellular to periplasm
   R406 [extracellular space] <=> R406 [periplasm]

903. Glucuronide R529 diffusion extracellular to periplasm
   Glucuronide R529 [extracellular space] <=> Glucuronide R529 [periplasm]

904. Glucuronate transport in via proton symport Glucuronide R529, periplasmatic
   H+ [periplasm] + Glucuronide R529 [periplasm] => H+ [cytosol] + Glucuronide R529 [cytosol]

905. beta-glucuronidase reaction product export R529, periplasmatic
   R529 [cytosol] => R529 [periplasm]

906. R529 diffusion extracellular to periplasm
   R529 [extracellular space] <=> R529 [periplasm]

907. R788 (Fostamatinib) diffusion extracellular to periplasm
   R788 (Fostamatinib) [extracellular space] <=> R788 (Fostamatinib) [periplasm]

908. regorafenib-N-?î?Ö-glucuronide diffusion extracellular to periplasm
   regorafenib-N-ß-glucuronide [extracellular space] <=> regorafenib-N-ß-glucuronide [periplasm]

909. Glucuronate transport in via proton symport regorafenib-glucuronide, periplasmatic
   H+ [periplasm] + regorafenib-N-ß-glucuronide [periplasm] => H+ [cytosol] + regorafenib-N-ß-glucuronide [cytosol]

910. beta-glucuronidase reaction product export regorafenib, periplasmatic
   Regorafenib [cytosol] => Regorafenib [periplasm]

911. Regorafenib diffusion extracellular to periplasm
   Regorafenib [extracellular space] <=> Regorafenib [periplasm]

912. Repaglinide Acyl-Beta-D-Glucuronide diffusion extracellular to periplasm
   Repaglinide Acyl-Beta-D-Glucuronide [extracellular space] <=> Repaglinide Acyl-Beta-D-Glucuronide [periplasm]

913. Glucuronate transport in via proton symport Repaglinide Acyl-Beta-D-Glucuronide, periplasmatic
   H+ [periplasm] + Repaglinide Acyl-Beta-D-Glucuronide [periplasm] => H+ [cytosol] + Repaglinide Acyl-Beta-D-Glucuronide [cytosol]

914. beta-glucuronidase reaction product export Repaglinide, periplasmatic
   Repaglinide [cytosol] => Repaglinide [periplasm]

915. Repaglinide diffusion extracellular to periplasm
   Repaglinide [extracellular space] <=> Repaglinide [periplasm]

916. Riboflavin diffusion extracellular to periplasm
   Riboflavin [extracellular space] <=> Riboflavin [periplasm]

917. riboflavin transport in via proton symport reversible, periplasmatic
   H+ [periplasm] + Riboflavin [periplasm] <=> H+ [cytosol] + Riboflavin [cytosol]

918. D-ribose diffusion extracellular to periplasm
   D-ribose [extracellular space] <=> D-ribose [periplasm]

919. D-ribose transport via ABC system, periplasmatic, EC 3.6.3.17
   ATP [cytosol] + H2O [cytosol] + D-ribose [periplasm] => ADP [cytosol] + H+ [cytosol] + phosphate [cytosol] + D-ribose [cytosol]

920. D-ribose transport out via ABC system, periplasmatic
   ATP [cytosol] + H2O [cytosol] + D-ribose [cytosol] => ADP [cytosol] + H+ [cytosol] + phosphate [cytosol] + D-ribose [periplasm]

921. SKF 104557 Carbamyl Glucuronide diffusion extracellular to periplasm
   SKF 104557 Carbamyl Glucuronide [extracellular space] <=> SKF 104557 Carbamyl Glucuronide [periplasm]

922. Glucuronate transport in via proton symport SKF 104557 Carbamyl Glucuronide, periplasmatic
   H+ [periplasm] + SKF 104557 Carbamyl Glucuronide [periplasm] => H+ [cytosol] + SKF 104557 Carbamyl Glucuronide [cytosol]

923. beta-glucuronidase reaction product export SKF 104557  (N-Despropyl Ropinirole), periplasmatic
   SKF 104557 (N-Despropyl Ropinirole) [cytosol] => SKF 104557 (N-Despropyl Ropinirole) [periplasm]